One subsystem of bsubtilis (hollowjellyfish0405/GEM-Analysis-gapseq-AlphaGEM-Zebrafish), a genome-scale metabolic model of an organism or community that the file does not name: 5 reactions and 1 gene.

1. Malonyl-CoA:4-Coumaroyl-CoA malonyltransferase(cyclizing), EC 2.3.1.74, 2.3.1.120
   3 H+ + 3 Malonyl-CoA + 4-Coumaroyl-CoA => 3 CO2 + 4 CoA + Isosalipurpol  (cytosol)
   Genes: sp_P54157_P54157
   KEGG R01613; MetaNetX MNXR107087

2. malonyl-CoA:4-coumaroyl-CoA malonyltransferase (cyclizing, reducing), EC 2.3.1.74, 2.3.1.120
   4 H+ + NADPH + 3 Malonyl-CoA + 4-Coumaroyl-CoA => H2O + 3 CO2 + NADP + 4 CoA + Isoliquiritigenin  (cytosol)
   Genes: sp_P54157_P54157
   KEGG R06568; MetaNetX MNXR110355

3. malonyl-CoA:cinnamoyl-CoA malonyltransferase (cyclizing), EC 2.3.1.74, 2.3.1.120
   3 H+ + 3 Malonyl-CoA + Cinnamoyl-CoA => 3 CO2 + 4 CoA + Pinocembrin chalcone  (cytosol)
   Genes: sp_P54157_P54157
   KEGG R07987; MetaNetX MNXR111570

4. malonyl-CoA:caffeoyl-CoA malonyltransferase (cyclizing), EC 2.3.1.74, 2.3.1.120
   3 H+ + 3 Malonyl-CoA + Caffeoyl-CoA => 3 CO2 + 4 CoA + Eriodictyol chalcone  (cytosol)
   Genes: sp_P54157_P54157
   KEGG R07988; MetaNetX MNXR111571

5. malonyl-CoA:feruloyl-CoA malonyltransferase (cyclizing), EC 2.3.1.74, 2.3.1.120
   3 H+ + 3 Malonyl-CoA + Feruloyl-CoA => 3 CO2 + 4 CoA + Homoeriodictyol chalcone  (cytosol)
   Genes: sp_P54157_P54157
   KEGG R07989; MetaNetX MNXR111572

Subsystem: aromatic polyketides biosynthesis